A KEGG organism pathway
Organism: Pseudoduganella umbonata (Prokaryotes > Bacteria > Betaproteobacteria > Pseudoduganella)
Genes are placed on KEGG's reference pathway by orthology. The organism may not use every step.

[Reaction sequence 1]
Step 1: Benzoate => (1R,6S)-1,6-Dihydroxycyclohexa-2,4-diene-1-carboxylate. Benzoate + NADH + H+ + Oxygen <=> (1R,6S)-1,6-Dihydroxycyclohexa-2,4-diene-1-carboxylate + NAD+ (R05621, EC 1.14.12.10). Catalysed by benzoate/toluate 1,2-dioxygenase subunit alpha: benA (FCL38_01205); benzoate/toluate 1,2-dioxygenase subunit beta: benB (FCL38_01210); benzoate/toluate 1,2-dioxygenase reductase component: FCL38_01215.
Step 2: (1R,6S)-1,6-Dihydroxycyclohexa-2,4-diene-1-carboxylate => Catechol. (1R,6S)-1,6-Dihydroxycyclohexa-2,4-diene-1-carboxylate + NAD+ <=> Catechol + NADH + CO2 + H+ (R00813, EC 1.3.1.25). Catalysed by dihydroxycyclohexadiene carboxylate dehydrogenase: FCL38_01220.
Step 3: New starting compound: Toluate => cis-1,2-Dihydroxy-4-methylcyclohexa-3,5-diene-1-carboxylate. Toluate + Oxygen + NADH + H+ <=> cis-1,2-Dihydroxy-4-methylcyclohexa-3,5-diene-1-carboxylate + NAD+ (R05290, EC 1.14.12.-). Catalysed by benzoate/toluate 1,2-dioxygenase subunit alpha: benA; benzoate/toluate 1,2-dioxygenase subunit beta: benB; benzoate/toluate 1,2-dioxygenase reductase component: FCL38_01215.
Step 4: cis-1,2-Dihydroxy-4-methylcyclohexa-3,5-diene-1-carboxylate => 4-Methylcatechol. cis-1,2-Dihydroxy-4-methylcyclohexa-3,5-diene-1-carboxylate + NAD+ <=> 4-Methylcatechol + CO2 + NADH + H+ (R05292, EC 1.3.1.67). Catalysed by dihydroxycyclohexadiene carboxylate dehydrogenase: FCL38_01220.
Step 5: New starting compound: o-Toluate => 1,2-Dihydroxy-6-methylcyclohexa-3,5-dienecarboxylate. o-Toluate + Oxygen + NADH + H+ <=> 1,2-Dihydroxy-6-methylcyclohexa-3,5-dienecarboxylate + NAD+ (R05428, EC 1.14.12.-). Catalysed by benzoate/toluate 1,2-dioxygenase subunit alpha: benA; benzoate/toluate 1,2-dioxygenase subunit beta: benB; benzoate/toluate 1,2-dioxygenase reductase component: FCL38_01215.
Step 6: 1,2-Dihydroxy-6-methylcyclohexa-3,5-dienecarboxylate => 2,3-Dihydroxytoluene. 1,2-Dihydroxy-6-methylcyclohexa-3,5-dienecarboxylate + NAD+ <=> 2,3-Dihydroxytoluene + NADH + CO2 + H+ (R05314, EC 1.3.1.68). Catalysed by dihydroxycyclohexadiene carboxylate dehydrogenase: FCL38_01220.
Step 7: New starting compound: m-Methylbenzoate => 1,6-Dihydroxy-5-methylcyclohexa-2,4-dienecarboxylate. m-Methylbenzoate + NADH + Oxygen + H+ <=> 1,6-Dihydroxy-5-methylcyclohexa-2,4-dienecarboxylate + NAD+ (R05665, EC 1.14.12.-). Catalysed by benzoate/toluate 1,2-dioxygenase subunit alpha: benA; benzoate/toluate 1,2-dioxygenase subunit beta: benB; benzoate/toluate 1,2-dioxygenase reductase component: FCL38_01215.
Step 8: 1,6-Dihydroxy-5-methylcyclohexa-2,4-dienecarboxylate => 2,3-Dihydroxytoluene. 1,6-Dihydroxy-5-methylcyclohexa-2,4-dienecarboxylate + NAD+ <=> 2,3-Dihydroxytoluene + CO2 + NADH + H+ (R05309, EC 1.3.1.-). Catalysed by dihydroxycyclohexadiene carboxylate dehydrogenase: FCL38_01220.

[Reaction sequence 2]
Step 1: Catechol => cis,cis-Muconate. Catechol + Oxygen <=> cis,cis-Muconate (R00817, EC 1.13.11.1). Catalysed by catechol 1,2-dioxygenase: catA (FCL38_01200).
Step 2: cis,cis-Muconate <=> (S)-5-Oxo-2,5-dihydrofuran-2-acetate (R06989, EC 5.5.1.1). Catalysed by muconate cycloisomerase: FCL38_01190.
Step 3: (S)-5-Oxo-2,5-dihydrofuran-2-acetate <=> 2-Oxo-2,3-dihydrofuran-5-acetate (R06990, EC 5.3.3.4). Catalysed by muconolactone D-isomerase: catC (FCL38_01195).
Step 4: 2-Oxo-2,3-dihydrofuran-5-acetate => 3-Oxoadipate. 2-Oxo-2,3-dihydrofuran-5-acetate + H2O <=> 3-Oxoadipate (R02991, EC 3.1.1.24). Catalysed by 3-oxoadipate enol-lactonase: pcaD (FCL38_01225), FCL38_02395.

[Further reactions]
- 2-Hydroxymuconate <=> gamma-Oxalocrotonate (R03966, EC 5.3.2.6). Catalysed by 4-oxalocrotonate tautomerase: FCL38_06175.
- 2-Hydroxy-5-methyl-cis,cis-muconate <=> 2-Oxo-5-methyl-cis-muconate (R05389, EC 5.3.2.6). Catalysed by 4-oxalocrotonate tautomerase: FCL38_06175.
- trans-Cinnamate => cis-3-(3-Carboxyethenyl)-3,5-cyclohexadiene-1,2-diol. trans-Cinnamate + Oxygen + NADH + H+ <=> cis-3-(3-Carboxyethenyl)-3,5-cyclohexadiene-1,2-diol + NAD+ (R06783, EC 1.14.12.19). Catalysed by 3-phenylpropionate/trans-cinnamate dioxygenase ferredoxin reductase component: FCL38_05600.
- trans-3-Hydroxycinnamate => trans-2,3-Dihydroxycinnamate. trans-3-Hydroxycinnamate + Oxygen + NADH + H+ <=> trans-2,3-Dihydroxycinnamate + H2O + NAD+ (R06787, EC 1.14.13.127). Catalysed by 3-(3-hydroxy-phenyl)propionate hydroxylase: FCL38_30745.
- 5-Carboxymethyl-2-hydroxymuconate <=> 5-Carboxy-2-oxohept-3-enedioate (R04379, EC 5.3.3.10). Catalysed by 5-carboxymethyl-2-hydroxymuconate isomerase: FCL38_17310.
- 4-Methylcatechol => 3-Methyl-cis,cis-hexadienedioate. 4-Methylcatechol + Oxygen <=> 3-Methyl-cis,cis-hexadienedioate (R05299, EC 1.13.11.1). Catalysed by catechol 1,2-dioxygenase: catA.
- 3-Methyl-cis,cis-hexadienedioate <=> 3-Methylmuconolactone (R09229, EC 5.5.1.1). Catalysed by muconate cycloisomerase: FCL38_01190.
- Toluate => cis-1,2-Dihydroxy-4-methylcyclohexa-3,5-diene-1-carboxylate. Toluate + Oxygen + NADPH + H+ <=> cis-1,2-Dihydroxy-4-methylcyclohexa-3,5-diene-1-carboxylate + NADP+ (R05291, EC 1.14.12.-). Catalysed by benzoate/toluate 1,2-dioxygenase subunit alpha: benA; benzoate/toluate 1,2-dioxygenase subunit beta: benB; benzoate/toluate 1,2-dioxygenase reductase component: FCL38_01215.
- cis-1,2-Dihydroxy-4-methylcyclohexa-3,5-diene-1-carboxylate => 4-Methylcatechol. cis-1,2-Dihydroxy-4-methylcyclohexa-3,5-diene-1-carboxylate + NADP+ <=> 4-Methylcatechol + CO2 + NADPH + H+ (R05293, EC 1.3.1.67). Catalysed by dihydroxycyclohexadiene carboxylate dehydrogenase: FCL38_01220.
- 3,4-Dihydroxybenzoate => 3-Carboxy-cis,cis-muconate. 3,4-Dihydroxybenzoate + Oxygen <=> 3-Carboxy-cis,cis-muconate (R01631, EC 1.13.11.3). Catalysed by protocatechuate 3,4-dioxygenase, alpha subunit: FCL38_02405; protocatechuate 3,4-dioxygenase, beta subunit: pcaH (FCL38_02410).
- 3-Carboxy-cis,cis-muconate => 2-Carboxy-2,5-dihydro-5-oxofuran-2-acetate. 2-Carboxy-2,5-dihydro-5-oxofuran-2-acetate <=> 3-Carboxy-cis,cis-muconate (R03307, EC 5.5.1.2). Catalysed by 3-carboxy-cis,cis-muconate cycloisomerase: pcaB (FCL38_02400).
- 2-Carboxy-2,5-dihydro-5-oxofuran-2-acetate => 2-Oxo-2,3-dihydrofuran-5-acetate. 2-Carboxy-2,5-dihydro-5-oxofuran-2-acetate <=> 2-Oxo-2,3-dihydrofuran-5-acetate + CO2 (R03470, EC 4.1.1.44). Catalysed by 4-carboxymuconolactone decarboxylase: FCL38_30390.
- 4-Hydroxybenzoate => 3,4-Dihydroxybenzoate. 4-Hydroxybenzoate + Oxygen + NADPH + H+ <=> 3,4-Dihydroxybenzoate + NADP+ + H2O (R01298, EC 1.14.13.2). Catalysed by p-hydroxybenzoate 3-monooxygenase: FCL38_02440.
- Benzoate => (1R,6S)-1,6-Dihydroxycyclohexa-2,4-diene-1-carboxylate. Benzoate + NADPH + H+ + Oxygen <=> (1R,6S)-1,6-Dihydroxycyclohexa-2,4-diene-1-carboxylate + NADP+ (R05622, EC 1.14.12.10). Catalysed by benzoate/toluate 1,2-dioxygenase subunit alpha: benA; benzoate/toluate 1,2-dioxygenase subunit beta: benB; benzoate/toluate 1,2-dioxygenase reductase component: FCL38_01215.
- Phenol => 4-Hydroxybenzoate. 4-Hydroxybenzoate <=> Phenol + CO2 (R01238, EC 4.1.1.61). Catalysed by flavin prenyltransferase: FCL38_19910.
- epsilon-Caprolactone => 6-Hydroxyhexanoic acid. epsilon-Caprolactone + H2O <=> 6-Hydroxyhexanoic acid (R03751, EC 3.1.1.17). Catalysed by gluconolactonase: FCL38_29835.
- 3-(3-Hydroxyphenyl)propanoic acid => 3-(2,3-Dihydroxyphenyl)propanoate. 3-(3-Hydroxyphenyl)propanoic acid + Oxygen + NADH + H+ <=> 3-(2,3-Dihydroxyphenyl)propanoate + H2O + NAD+ (R06786, EC 1.14.13.127). Catalysed by 3-(3-hydroxy-phenyl)propionate hydroxylase: FCL38_30745.
- Phenylpropanoate => cis-3-(Carboxy-ethyl)-3,5-cyclo-hexadiene-1,2-diol. Phenylpropanoate + Oxygen + NADH + H+ <=> cis-3-(Carboxy-ethyl)-3,5-cyclo-hexadiene-1,2-diol + NAD+ (R06782, EC 1.14.12.19). Catalysed by 3-phenylpropionate/trans-cinnamate dioxygenase ferredoxin reductase component: FCL38_05600.
- 1-Hydroxymethylnaphthalene => 1-Naphthaldehyde. 1-Hydroxymethylnaphthalene + NAD+ <=> 1-Naphthaldehyde + NADH + H+ (R06917, EC 1.1.1.1). Catalysed by S-(hydroxymethyl)glutathione dehydrogenase / alcohol dehydrogenase: FCL38_19965, FCL38_25115.
- (2-Naphthyl)methanol => 2-Naphthaldehyde. (2-Naphthyl)methanol + NAD+ <=> 2-Naphthaldehyde + NADH + H+ (R06927, EC 1.1.1.1). Catalysed by S-(hydroxymethyl)glutathione dehydrogenase / alcohol dehydrogenase: FCL38_19965, FCL38_25115.
- 2-Fluorobenzoate => 6-Fluorocyclohexadiene-cis,cis-1,2-diol-1-carboxylate. 2-Fluorobenzoate + NADH + H+ + Oxygen <=> 6-Fluorocyclohexadiene-cis,cis-1,2-diol-1-carboxylate + NAD+ (R08101, EC 1.14.12.10). Catalysed by benzoate/toluate 1,2-dioxygenase subunit alpha: benA; benzoate/toluate 1,2-dioxygenase subunit beta: benB; benzoate/toluate 1,2-dioxygenase reductase component: FCL38_01215.
- 3-Fluorobenzoate => 5-Fluorocyclohexadiene-cis,cis-1,2-diol-1-carboxylate. 3-Fluorobenzoate + NADH + H+ + Oxygen <=> 5-Fluorocyclohexadiene-cis,cis-1,2-diol-1-carboxylate + NAD+ (R08109, EC 1.14.12.10). Catalysed by benzoate/toluate 1,2-dioxygenase subunit alpha: benA; benzoate/toluate 1,2-dioxygenase subunit beta: benB; benzoate/toluate 1,2-dioxygenase reductase component: FCL38_01215.
- 5-Fluorocyclohexadiene-cis,cis-1,2-diol-1-carboxylate => 4-Fluorocatechol. 5-Fluorocyclohexadiene-cis,cis-1,2-diol-1-carboxylate + NAD+ <=> 4-Fluorocatechol + NADH + CO2 + H+ (R08112, EC 1.3.1.25). Catalysed by dihydroxycyclohexadiene carboxylate dehydrogenase: FCL38_01220.
- 4-Fluorobenzoate => 4-Fluorocyclohexadiene-cis,cis-1,2-diol-1-carboxylate. 4-Fluorobenzoate + NADH + H+ + Oxygen <=> 4-Fluorocyclohexadiene-cis,cis-1,2-diol-1-carboxylate + NAD+ (R08110, EC 1.14.12.10). Catalysed by benzoate/toluate 1,2-dioxygenase subunit alpha: benA; benzoate/toluate 1,2-dioxygenase subunit beta: benB; benzoate/toluate 1,2-dioxygenase reductase component: FCL38_01215.
- 4-Fluorocyclohexadiene-cis,cis-1,2-diol-1-carboxylate => 4-Fluorocatechol. 4-Fluorocyclohexadiene-cis,cis-1,2-diol-1-carboxylate + NAD+ <=> 4-Fluorocatechol + NADH + CO2 + H+ (R08113, EC 1.3.1.25). Catalysed by dihydroxycyclohexadiene carboxylate dehydrogenase: FCL38_01220.

This pathway is Degradation of aromatic compounds - Pseudoduganella umbonata.
KEGG pathway mum01220
Class: Pathway map

[Modules complete in this genome]
- Benzoate degradation, benzoate => catechol / methylbenzoate => methylcatechol (M00551)
- Catechol ortho-cleavage, catechol => 3-oxoadipate (M00568)
